Cell wall biosynthesis in Escherichia coli 99 0678
Subsystem of AGORA2 Escherichia coli 99 0678, a genome-scale metabolic model of Escherichia coli 99 0678, version 2.01. It holds 39 reactions and 36 genes.

1. R07384
   CMP + 2 H+ + Plasmenylethanolamine ⇌ 1-Alkenyl-2-acylglycerol + CDP-ethanolamine(1-)  (cytosol)
   Genes: BD10_RS21885 or WP_000964134.1

2. Ethanolamine ammonia-lyase, EC 4.3.1.7
   Ethanolamine → Acetaldehyde + Ammonium  (cytosol)
   Genes: BD10_RS08480 or (WP_000372370.1 or BD10_RS08485) or (BD10_RS15750 or WP_000423729.1)

3. Ethanolamine phosphorylase, EC 4.99.1.-
   Ethanolamine + phosphate → (2-Aminoethyl)phosphonate + Hydrogen peroxide  (cytosol)
   Genes: BD10_RS04360

4. glucosamine-1-phosphate N-acetyltransferase, EC 2.3.1.157
   Acetyl-CoA + D-Glucosamine 1-phosphate → N-Acetyl-D-glucosamine 1-phosphate + CoA + H+  (cytosol)
   Genes: 1005422.3.4671_5_4.peg

5. glutamine synthetase (uaaAgld), EC 6.3.1.2
   ATP + Ammonium + Undecaprenyl-diphospho-N-acetylmuramoyl-(N-acetylglucosamine)-L-alanyl-D-glutamyl-L-lysyl-D-alanyl-D-alanine → ADP + H+ + phosphate + Undecaprenyl-diphospho-N-acetylmuramoyl-(N-acetylglucosamine)-L-alanyl-D-glutaminyl-L-lysyl-D-alanyl-D-alanine  (cytosol)
   Genes: BD10_RS02015

6. 3-hydroxybutyryl-CoA dehydrogenase, EC 1.1.1.157
   3-hydroxyadipyl-CoA + NAD+ → 2 H+ + NADH + 3-Oxoadipyl-CoA  (cytosol)

7. Hexadecanoyl(palmitoyl)-glycerol-3-phosphate O-acyltransferase
   Glycerol 3-phosphate + fa6coa,Iso-C16:0 CoA Isohexadecanoyl-CoA ⇌ 1-hexadecanoyl-sn-glycerol 3-phosphate + CoA  (cytosol)
   Genes: (WP_001272796.1 or BD10_RS00925) or (BD10_RS05525 and BD10_RS16130)

8. phosphoglucosamine mutase, EC 5.4.2.10
   D-Glucosamine 1-phosphate ⇌ D-Glucosamine 6-phosphate  (cytosol)
   Genes: 1005422.3.4159_3.peg

9. Stearoyl-glycerol-3-phosphate O-acyltransferase
   Glycerol 3-phosphate + Stearoyl-CoA (n-C18:0CoA) → 1-octadecanoyl-sn-glycerol 3-phosphate + CoA  (cytosol)
   Genes: (BD10_RS00925 or WP_001272796.1) or (BD10_RS05525 and BD10_RS16130)

10. Tetradecanoyl-CoA(myristoyl)-glycerol-3-phosphate O-acyltransferase
   Glycerol 3-phosphate + Tetradecanoyl-CoA (n-C14:0CoA) ⇌ 1-tetradecanoyl-sn-glycerol 3-phosphate + CoA  (cytosol)
   Genes: (BD10_RS00925 or WP_001272796.1) or (BD10_RS05525 and BD10_RS16130)

11. dTDP-4-amino-4,6-dideoxy-D-glucose transaminase, EC 2.6.1.59
   dTDP-4-dehydro-6-deoxy-alpha-D-glucose(2-) + L-glutamate → 2-Oxoglutarate + dTDP-4-amino-4,6-dideoxy-D-galactose  (cytosol)
   Genes: BD10_RS02375

12. dTDP-4-amino-4,6-dideoxy-D-glucose acetyltransferase, EC 2.3.1.210
   Acetyl-CoA + dTDP-4-amino-4,6-dideoxy-D-galactose → CoA + dTDP-4-acetamido-4,6-dideoxy-D-galactose + H+  (cytosol)
   Genes: BD10_RS02380

13. DTDP-4-Dehydrorhamnose 3, 5-Epimerase, EC 5.1.3.13
   dTDP-4-dehydro-6-deoxy-alpha-D-glucose(2-) → dTDP-4-dehydro-6-deoxy-L-mannose(2-)  (cytosol)

14. myristoyl-lipoteichoic acid synthesis (n=24), linked, N-acetylglucosamine substituted, EC 2.7.8.-
   Myristoyllipoteichoic acid (n=24), linked, unsubstituted + 24 UDP-N-acetyl-alpha-D-glucosamine(2-) ⇌ 24 H+ + Myristoyllipoteichoic acid (n=24), linked, N-acetyl-D-glucosamine + 24 UDP  (cytosol)
   Genes: BD10_RS02410

15. palmitoyl-lipoteichoic acid synthesis (n=24), linked, N-acetylglucosamine substituted, EC 2.7.8.-
   Palmitoyllipoteichoic acid (n=24), linked, unsubstituted + 24 UDP-N-acetyl-alpha-D-glucosamine(2-) ⇌ 24 H+ + Palmitoyllipoteichoic acid (n=24), linked, N-acetyl-D-glucosamine + 24 UDP  (cytosol)
   Genes: BD10_RS02410

16. stearoyl-lipoteichoic acid synthesis (n=24), linked, N-acetylglucosamine substituted, EC 2.7.8.-
   Stearoyllipoteichoic acid (n=24), linked, unsubstituted + 24 UDP-N-acetyl-alpha-D-glucosamine(2-) ⇌ 24 H+ + Stearoyllipoteichoic acid (n=24), linked, N-acetyl-D-glucosamine + 24 UDP  (cytosol)
   Genes: BD10_RS02410

17. anteisopentadecanoyl-lipoteichoic acid synthesis (n=24), linked, N-acetylglucosamine substituted, EC 2.7.8.-
   Anteisopentadecanoyllipoteichoic acid (n=24), linked, unsubstituted + 24 UDP-N-acetyl-alpha-D-glucosamine(2-) ⇌ Anteisopentadecanoyllipoteichoic acid (n=24), linked, N-acetyl-D-glucosamine + 24 H+ + 24 UDP  (cytosol)
   Genes: BD10_RS02410

18. anteisoheptadecanoyl-lipoteichoic acid synthesis (n=24), linked, N-acetylglucosamine substituted, EC 2.7.8.-
   Anteisoheptadecanoyllipoteichoic acid (n=24), linked, unsubstituted + 24 UDP-N-acetyl-alpha-D-glucosamine(2-) ⇌ Anteisoheptadecanoyllipoteichoic acid (n=24), linked, N-acetyl-D-glucosamine + 24 H+ + 24 UDP  (cytosol)
   Genes: BD10_RS02410

19. isotetradecanoyl-lipoteichoic acid synthesis (n=24), linked, N-acetylglucosamine substituted, EC 2.7.8.-
   Isotetradecanoyllipoteichoic acid (n=24), linked, unsubstituted + 24 UDP-N-acetyl-alpha-D-glucosamine(2-) ⇌ 24 H+ + Isotetradecanoyllipoteichoic acid (n=24), linked, N-acetyl-D-glucosamine + 24 UDP  (cytosol)
   Genes: BD10_RS02410

20. isopentadecanoyl-lipoteichoic acid synthesis (n=24), linked, N-acetylglucosamine substituted, EC 2.7.8.-
   Isopentadecanoyllipoteichoic acid (n=24), linked, unsubstituted + 24 UDP-N-acetyl-alpha-D-glucosamine(2-) ⇌ 24 H+ + Isopentadecanoyllipoteichoic acid (n=24), linked, N-acetyl-D-glucosamine + 24 UDP  (cytosol)
   Genes: BD10_RS02410

21. isohexadecanoyl-lipoteichoic acid synthesis (n=24), linked, N-acetylglucosamine substituted, EC 2.7.8.-
   Isohexadecanoyllipoteichoic acid (n=24), linked, unsubstituted + 24 UDP-N-acetyl-alpha-D-glucosamine(2-) ⇌ 24 H+ + Isohexadecanoyllipoteichoic acid (n=24), linked, N-acetyl-D-glucosamine + 24 UDP  (cytosol)
   Genes: BD10_RS02410

22. isoheptadecanoyl-lipoteichoic acid synthesis (n=24), linked, N-acetylglucosamine substituted, EC 2.7.8.-
   Isoheptadecanoyllipoteichoic acid (n=24), linked, unsubstituted + 24 UDP-N-acetyl-alpha-D-glucosamine(2-) ⇌ 24 H+ + Isoheptadecanoyllipoteichoic acid (n=24), linked, N-acetyl-D-glucosamine + 24 UDP  (cytosol)
   Genes: BD10_RS02410

23. UDP-N-acetylenolpyruvoylglucosamine reductase, EC 1.1.1.158
   H+ + NADPH + UDP-N-acetyl-3-O-(1-carboxyvinyl)-D-glucosamine → NADP+ + UDP-N-acetylmuramate  (cytosol)
   Genes: BD10_RS23255 or WP_001016661.1

24. UDP-N-acetylmuramoyl-L-alanine synthetase, EC 6.3.2.8
   L-alanine + ATP + UDP-N-acetylmuramate → ADP + H+ + phosphate + UDP-N-acetylmuramoyl-L-alanine  (cytosol)
   Genes: BD10_RS21865 or (WP_000919231.1 or WP_000044848.1)

25. UDP-N-acetylmuramoyl-L-alanyl-D-glutamate synthetase, EC 6.3.2.9
   ATP + D-Glutamate + UDP-N-acetylmuramoyl-L-alanine → ADP + H+ + phosphate + UDP-N-acetylmuramoyl-L-alanyl-D-glutamate  (cytosol)
   Genes: BD10_RS21880

26. UDP-N-acetylmuramoyl-L-alanyl-D-glutamate:L-lysine ligase
   ATP + L-lysine + UDP-N-acetylmuramoyl-L-alanyl-D-glutamate ⇌ ADP + H+ + phosphate + UDP-N-acetylmuramoyl-L-alanyl-alpha-D-glutamyl-L-lysine  (cytosol)
   Genes: WP_000192748.1 or BD10_RS06335

27. UDP-N-acetylmuramoyl-L-alanyl-D-glutamyl-meso-2,6-diaminopimelate synthetase, EC 6.3.2.13
   meso-2,6-Diaminoheptanedioate + ATP + UDP-N-acetylmuramoyl-L-alanyl-D-glutamate → ADP + H+ + phosphate + UDP-N-acetylmuramoyl-L-alanyl-D-gamma-glutamyl-meso-2,6-diaminopimelate  (cytosol)
   Genes: BD10_RS21895

28. UDP-N-acetylmuramoyl-L-alanyl-D-glutamyl-meso-2,6-diaminopimeloyl-D-alanyl-D-alanine synthetase, EC 6.3.2.15
   D-Alanyl-D-alanine + ATP + UDP-N-acetylmuramoyl-L-alanyl-D-gamma-glutamyl-meso-2,6-diaminopimelate → ADP + H+ + phosphate + UDP-N-acetylmuramoyl-L-alanyl-D-glutamyl-meso-2,6-diaminopimeloyl-D-alanyl-D-alanine  (cytosol)

29. phospho-N-acetylmuramoyl-pentapeptide-transferase (meso-2,6-diaminopimelate), EC 2.7.8.13
   Undecaprenyl phosphate + UDP-N-acetylmuramoyl-L-alanyl-D-glutamyl-meso-2,6-diaminopimeloyl-D-alanyl-D-alanine → Undecaprenyl-diphospho-N-acetylmuramoyl-L-alanyl-D-glutamyl-meso-2,6-diaminopimeloyl-D-alanyl-D-alanine + UMP  (cytosol)
   Genes: BD10_RS21885 or WP_000964134.1

30. UDP-N-acetylglucosamine-N-acetylmuramyl-(pentapeptide)pyrophosphoryl-undecaprenol N-acetylglucosamine transferase, EC 2.4.1.227
   UDP-N-acetyl-alpha-D-glucosamine(2-) + Undecaprenyl-diphospho-N-acetylmuramoyl-L-alanyl-D-glutamyl-meso-2,6-diaminopimeloyl-D-alanyl-D-alanine → H+ + Undecaprenyl-diphospho-N-acetylmuramoyl-(N-acetylglucosamine)-L-ala-D-glu-meso-2,6-diaminopimeloyl-D-ala-D-ala + UDP  (cytosol)
   Genes: WP_001275836.1 or BD10_RS21870

31. glutamine synthetase (uaagmda), EC 6.3.1.2
   ATP + Ammonium + Undecaprenyl-diphospho-N-acetylmuramoyl-(N-acetylglucosamine)-L-ala-D-glu-meso-2,6-diaminopimeloyl-D-ala-D-ala → ADP + H+ + phosphate + Undecaprenyl-diphospho-N-acetylmuramoyl-(N-acetylglucosamine)-L-alanyl-D-glutaminyl-meso-2,6-diaminopimeloyl-D-alanyl-D-alanine  (cytosol)
   Genes: BD10_RS02015

32. Peptidoglycan subunit synthesis
   Peptidoglycan polymer (n-1 subunits) + H+ + Undecaprenyl-diphospho-N-acetylmuramoyl-(N-acetylglucosamine)-L-ala-D-glu-meso-2,6-diaminopimeloyl-D-ala-D-ala → Peptidoglycan polymer (n subunits) + CO2 + Undecaprenyl diphosphate  (cytosol)
   Genes: BD10_RS21590 or BD10_RS04265

33. undecaprenyl-diphosphatase, EC 3.6.1.27
   H2O + Undecaprenyl diphosphate → H+ + phosphate + Undecaprenyl phosphate  (cytosol)
   Genes: WP_001281927.1 or WP_001301859.1 or BD10_RS05535

34. UDP-N-acetylglucosamine:undecaprenylphosphate N-acetylglucosamine -1-phosphate transferase, EC 2.7.8.33
   UDP-N-acetyl-alpha-D-glucosamine(2-) + Undecaprenyl phosphate → UMP + Undecaprenyl diphospho N-acetyl-glucosamine  (cytosol)
   Genes: BD10_RS02410

35. phospho-N-acetylmuramoyl-pentapeptide-transferase (gamma-glutamate), EC 2.7.8.13
   UDP-N-acetylmuramoyl-L-alanyl-gamma-D-glutamyl-L-lysyl-D-alanyl-D-alanine + Undecaprenyl phosphate → Undecaprenyl-diphospho-N-acetylmuramoyl-L-alanyl-gamma-D-glutamyl-L-lysyl-D-alanyl-D-alanine + UMP  (cytosol)
   Genes: WP_000964134.1 or BD10_RS21885

36. UDP-N-acetylglucosamine-N-acetylmuramyl-(pentapeptide)pyrophosphoryl-undecaprenol N-acetylglucosamine transferase, EC 2.4.1.227
   Undecaprenyl-diphospho-N-acetylmuramoyl-L-alanyl-gamma-D-glutamyl-L-lysyl-D-alanyl-D-alanine + UDP-N-acetyl-alpha-D-glucosamine(2-) → H+ + Undecaprenyl-diphospho-N-acetylmuramoyl-(N-acetylglucosamine)-L-alanyl-gamma-D-glutamyl-L-lysyl-D-alanyl-D-alanine + UDP  (cytosol)
   Genes: WP_001275836.1 or BD10_RS21870

37. glutamine synthetase (uaaGgla), EC 6.3.1.2
   ATP + Ammonium + Undecaprenyl-diphospho-N-acetylmuramoyl-(N-acetylglucosamine)-L-alanyl-gamma-D-glutamyl-L-lysyl-D-alanyl-D-alanine → ADP + H+ + phosphate + Undecaprenyl-diphospho-N-acetylmuramoyl-(N-acetylglucosamine)-L-alanyl-D-isoglutaminyl-L-lysyl-D-alanyl-D-alanine  (cytosol)
   Genes: BD10_RS02015

38. Undecaprenyl diphosphate synthase, EC 2.5.1.31
   Farnesyl diphosphate + 8 Isopentenyl diphosphate → 8 Diphosphate + Undecaprenyl diphosphate  (cytosol)
   Genes: BD10_RS21475

39. URFGTT, EC 2.1.1.-
   2-Octaprenyl-6-methoxy-1,4-benzoquinone + S-Adenosyl-L-methionine → 2-Octaprenyl-3-methyl-6-methoxy-1,4-benzoquinone + S-Adenosyl-L-homocysteine + H+  (cytosol)
   Genes: 1005422.3.4765_13.peg

Genes: BD10_RS02410, WP_000192748.1, BD10_RS06335, BD10_RS21885, WP_000964134.1, BD10_RS08480, WP_000372370.1, BD10_RS08485, BD10_RS15750, WP_000423729.1, BD10_RS04360, 1005422.3.4671_5_4.peg, BD10_RS02015, WP_001272796.1, BD10_RS00925, BD10_RS05525, BD10_RS16130, BD10_RS21590, BD10_RS04265, 1005422.3.4159_3.peg, BD10_RS02380, BD10_RS02375, BD10_RS21895, WP_001275836.1, BD10_RS21870, BD10_RS21880, BD10_RS21865, WP_000919231.1, WP_000044848.1, BD10_RS23255, WP_001016661.1, WP_001281927.1, WP_001301859.1, BD10_RS05535, BD10_RS21475, 1005422.3.4765_13.peg